AGORA2 Escherichia coli KTE136: genome-scale metabolic model of Escherichia coli KTE136 (version 2.01)
AGORA2 reconstructs the metabolism of human-associated microbes: drafts from KBase/ModelSEED refined with the DEMETER pipeline (Heinken et al. 2023, PMID 36658342).

The model has 3612 reactions, 3132 metabolites and 1382 genes. Metabolites by compartment: cytosol 2004, extracellular space 564, periplasm 564.

Subsystems (reactions, genes):
- Transport, periplasmatic: 1159, 0
- Exchange/demand reaction: 584, 110
- Glycerophospholipid metabolism: 204, 68
- Drug metabolism: 185, 4
- Fatty acid synthesis: 132, 11
- Nucleotide interconversion: 86, 75
- Arginine and proline metabolism: 44, 65
- Reactions with no subsystem: 41, 19
- Cell wall biosynthesis: 39, 38
- Glycolysis/gluconeogenesis: 38, 64
- Xenobiotics metabolism: 35, 37
- Phenylalanine metabolism: 33, 37
- Pyruvate metabolism: 33, 66
- Valine, leucine, and isoleucine metabolism: 32, 40
- Lipopolysaccharide biosynthesis: 31, 33
- Pentose phosphate pathway: 30, 43
- Pentose and glucuronate interconversions: 29, 48
- Ubiquinone and other terpenoid-quinone biosynthesis: 29, 18
- Methionine and cysteine metabolism: 29, 41
- Folate metabolism: 29, 34
- Fructose and mannose metabolism: 28, 50
- Starch and sucrose metabolism: 27, 33
- Citric acid cycle: 26, 37
- Flavonoid, isoflavonoid, and polyphenol metabolism: 23, 21
- Pyrimidine synthesis: 23, 21
- Glycine, serine, alanine, and threonine metabolism: 22, 35
- Glyoxylate and dicarboxylate metabolism: 21, 42
- Lysine metabolism: 21, 24
- Fatty acid oxidation: 21, 21
- Vitamin B12 metabolism: 21, 14
- NAD metabolism: 20, 27
- Terpenoid backbone biosynthesis: 20, 16
- Biotin metabolism: 19, 12
- Tryptophan metabolism: 18, 26
- Aminosugar metabolism: 18, 35
- Peptide metabolism: 18, 10
- Propanoate metabolism: 17, 33
- Tyrosine metabolism: 17, 26
- Purine catabolism: 17, 25
- Pyrimidine catabolism: 16, 18
- Histidine metabolism: 16, 18
- Vitamin B6 metabolism: 15, 18
- Thiamine metabolism: 15, 23
- Galactose metabolism: 15, 23
- Miscellaneous: 14, 26
- Vitamin B2 metabolism: 14, 18
- CoA synthesis: 13, 11
- Glutamate metabolism: 13, 25
- Sulfur metabolism: 13, 21
- Purine synthesis: 13, 13
- Sphingolipid metabolism: 13, 7
- Alanine and aspartate metabolism: 12, 17
- Glutathione metabolism: 11, 24
- Inositol phosphate metabolism: 11, 10
- Butanoate metabolism: 9, 8
- Urea cycle: 9, 19
- Heme synthesis: 9, 10
- Ascorbate and aldarate metabolism: 8, 13
- Beta-alanine metabolism: 8, 19
- N-glycan degradation: 7, 7
- Nitrogen metabolism: 7, 6
- Aminobenzoate degradation: 6, 6
- Bile acid metabolism: 6, 2
- Plant polysaccharide degradation: 6, 6
- Nucleotide sugar metabolism: 6, 19
- Others: 6, 8
- Vitamin A metabolism: 6, 10
- Methane metabolism: 5, 6
- O-glycan degradation: 5, 3
- Unassigned: 5, 9
- Nucleotide salvage pathway: 4, 6
- Phenylpropanoid biosynthesis: 4, 2
- Cholesterol metabolism: 4, 4
- Squalene and cholesterol synthesis: 4, 7
- Geraniol degradation: 4, 9
- Fluorobenzoate degradation: 3, 1
- Benzoate degradation: 3, 2
- Steroid metabolism: 3, 5
- Tetrahydrobiopterin metabolism: 3, 2
- Fatty acid biosynthesis: 3, 2
- ROS detoxification: 3, 9
- Zeatin biosynthesis: 2, 2
- Toluene degradation: 2, 3
- Atrazine degradation: 2, 2
- Oxidative phosphorylation: 2, 3
- Biosynthesis of siderophore group nonribosomal peptides: 2, 2
- Nicotine degradation: 2, 2
- Primary amine metabolism: 2, 2
- Diterpenoid biosynthesis: 2, 1
- tRNA Charging: 2, 3
- Bile acid synthesis: 2, 7
- Taurine and hypotaurine metabolism: 2, 7
- Histone phosphorylation: 2, 5
- Limonene and pinene degradation: 2, 3
- Naphthalene degradation: 2, 2
- CoA catabolism: 2, 3
- Carbon fixation pathways in prokaryotes: 1, 4
- Glycine, serine and threonine metabolism: 1, 1
- Transport, extracellular: 1, 0
- C5-branched dibasic acid metabolism: 1, 2
- Heparan sulfate degradation: 1, 1
- Glycosphingolipid metabolism: 1, 1
- Arachidonic acid metabolism: 1, 2
- D-Arginine and D-ornithine metabolism: 1, 2
- Cyanoamino acid metabolism: 1, 3
- Lipoate metabolism: 1, 2
- Carbon fixation in photosynthetic organisms: 1, 1
- Isoquinoline alkaloid biosynthesis: 1, 1
- Selenoamino acid metabolism: 1, 3